Path2Models BMID000000140878: Phosphonate and phosphinate metabolism
Organism: Eggerthella lenta (strain ATCC 25559 / DSM 2243 / JCM 9979 / NCTC 11813 / VPI 0255)
6 reactions and 10 genes.
The model assigns no subsystems; reactions are grouped by the KEGG pathway of their KEGG reaction, so a group may be only a fragment of its pathway. Arrows are two-way because the pipeline did not curate directions.

1. acetyl-CoA:demethylphosphinothricin N-acetyltransferase (MNXR18463_i), EC 2.3.1.-
   H(+) + CoA + N-acetyl demethylphosphinothricin ⇌ acetyl-CoA(4-) + demethyl-phosphinothricin  (intracellular)
   Genes: Elen_2366

2. (2-Aminoethyl)phosphonate:pyruvate aminotransferase (MNXR8053_i), EC 2.6.1.37
   (2-aminoethyl)phosphonic acid zwitterion + pyruvate ⇌ L-alanine zwitterion + phosphonoacetaldehyde  (intracellular)
   Genes: Elen_2312 or MetaCyc_GHWY_2361_MONOMER

3. 2-Phosphonoacetaldehyde phosphonohydrolase (MNXR6727_i), EC 3.11.1.1
   H2O + phosphonoacetaldehyde ⇌ H(+) + acetaldehyde + phosphate  (intracellular)
   Genes: Elen_2313 or MetaCyc_GHWY_2362_MONOMER

4. RXN0-6732.c (MNXR61426_i), EC 2.7.8.37
   H(+) + methylphosphonate + ATP ⇌ alpha-D-ribose 1-methylphosphonate 5-triphosphate + adenine  (intracellular)
   Genes: Elen_0228 or Elen_0230 or Elen_0234

5. RXN0-6733.c (MNXR61427_i), EC 3.6.1.63
   2 H(+) + diphosphate(3-) + alpha-D-ribose 1-methylphosphonate 5-phosphate ⇌ alpha-D-ribose 1-methylphosphonate 5-triphosphate + H2O  (intracellular)
   Genes: Elen_0233

6. alpha-D-Ribose 1-methylphosphonate 5-phosphate <=> alpha-D-Ribose-1,2-cyclic-phosphate-5-phosphate + Methane (R10204_i), EC 4.7.1.1
   alpha-D-ribose 1-methylphosphonate 5-phosphate ⇌ kegg_C20440 + methane  (intracellular)
   Genes: Elen_0231

Genes: Elen_2313, MetaCyc_GHWY_2362_MONOMER, Elen_2366, Elen_2312, MetaCyc_GHWY_2361_MONOMER, Elen_0228, Elen_0230, Elen_0234, Elen_0233, Elen_0231